One subsystem of Staphylococcus aureus subsp. aureus Mu50 SEED model (ModelSEED/ProjectNotebooks), a genome-scale metabolic model of Staphylococcus aureus subsp. aureus Mu50: 9 reactions and 8 genes.

1. (S)-3-Hydroxy-3-methylglutaryl-CoA acetoacetyl-CoA-lyase, EC 2.3.3.10
   H2O + Acetyl-CoA + Acetoacetyl-CoA → CoA + H+ + HMG-CoA  (cytosol)
   Genes: peg.2546

2. (R)-Mevalonate:NADP+ oxidoreductase (CoA acylating), EC 1.1.1.34
   2 NADPH + 2 H+ + HMG-CoA → 2 NADP + CoA + Mevalonic acid  (cytosol)
   Genes: peg.2545

3. ATP:(R)-mevalonate 5-phosphotransferase, EC 2.7.1.36
   ATP + Mevalonic acid ⇌ ADP + 5-phosphomevalonate  (cytosol)
   Genes: peg.590

4. ATP:(R)-5-phosphomevalonate phosphotransferase, EC 2.7.4.2
   ATP + 5-phosphomevalonate ⇌ ADP + 5-diphosphomevalonate  (cytosol)
   Genes: peg.592

5. ATP:(R)-5-diphosphomevalonate carboxy-lyase (dehydrating), EC 4.1.1.33
   ATP + 5-diphosphomevalonate → ADP + Phosphate + CO2 + Isopentenyldiphosphate  (cytosol)
   Genes: peg.591

6. Isopentenyl-diphosphate delta3-delta2-isomerase, EC 5.3.3.2
   Isopentenyldiphosphate ⇌ DMAPP  (cytosol)
   Genes: peg.2346

7. di-trans,poly-cis-Decaprenyl-diphosphate:isopentenyl-diphosphate, EC 2.5.1.31
   7 Isopentenyldiphosphate + trans,trans,cis-Geranylgeranyl diphosphate → 7 PPi + Bactoprenyl diphosphate  (cytosol)
   Genes: peg.1260

8. Farnesyl diphosphate:Isopentenyl diphosphate farnesyl transferase, EC 2.5.1.-
   Isopentenyldiphosphate + Farnesyldiphosphate → PPi + trans,trans,cis-Geranylgeranyl diphosphate  (cytosol)
   Genes: peg.1260

9. ATP: 4-(Cytidine 5'-diphospho)-2-C-methyl-D-erythritol, EC 2.7.1.148
   ATP + 4--cytidine5-diphospho-2-C-methyl-D-erythritol ⇌ ADP + 2-phospho-4--cytidine5-diphospho-2-C-methyl-D-erythritol  (cytosol)
   Genes: peg.495

Genes: peg.2346, peg.591, peg.2545, peg.2546, peg.495, peg.1260, peg.592, peg.590

Subsystem: Mevalonate Branch of Isoprenoid Biosynthesis